# Cardiolipin Biosynthesis CL(i-13:0/i-18:0/a-13:0/a-25:0) (SMP0058860, PW059789)

Organism: Homo sapiens
Category: Disease

## Summary
Cardiolipin (CL) is an important component of the inner mitochondrial membrane where it constitutes about 20% of the total lipid composition. It is essential for the optimal function of numerous enzymes that are involved in mitochondrial energy metabolism. (Wikipedia) Cardiolipin biosynthesis occurs mainly in the mitochondria, but there also exists an alternative synthesis route for CDP-diacylglycerol that takes place in the endoplasmic reticulum. This second route may supplement this pathway. All membrane-localized enzymes are coloured dark green in the image. First, dihydroxyacetone phosphate (or glycerone phosphate) from glycolysis is used by the cytosolic enzyme glycerol-3-phosphate dehydrogenase [NAD(+)] to synthesize sn-glycerol 3-phosphate. Second, the mitochondrial outer membrane enzyme glycerol-3-phosphate acyltransferase esterifies an acyl-group to the sn-1 position of sn-glycerol 3-phosphate to form 1-acyl-sn-glycerol 3-phosphate (lysophosphatidic acid or LPA). Third, the enzyme 1-acyl-sn-glycerol-3-phosphate acyltransferase converts LPA into phosphatidic acid (PA or 1,2-diacyl-sn-glycerol 3-phosphate) by esterifying an acyl-group to the sn-2 position of the glycerol backbone. PA is then transferred to the inner mitochondrial membrane to continue cardiolipin synthesis. Fourth, magnesium-dependent phosphatidate cytidylyltransferase catalyzes the conversion of PA into CDP-diacylglycerol. Fifth, CDP-diacylglycerol--glycerol-3-phosphate 3-phosphatidyltransferase synthesizes phosphatidylglycerophosphate (PGP). Sixth, phosphatidylglycerophosphatase and protein-tyrosine phosphatase dephosphorylates PGP to form phosphatidylglycerol (PG). Last, cardiolipin synthase catalyzes the synthesis of cardiolipin by transferring a phosphatidyl group from a second CDP-diacylglycerol to PG. It requires a divalent metal cation cofactor. Newly synthesized cardiolipins undergo remodeling, a process carried out by the enzyme tafazzin. A mutated tafazzin gene disrupts this post-synthetic remodeling and causes Barth syndrome (BTHS), an X-linked human disease (PMID: 16973164). BTHS patients seem to lack acyl specificity and consequently, many potential cardiolipin species can exist (PMID: 16226238).

## Proteins
Phosphatidate cytidylyltransferase 2 (CDS2, O95674); Cardiolipin synthase (CRLS1, Q9UJA2); CDP-diacylglycerol--glycerol-3-phosphate 3-phosphatidyltransferase, mitochondrial (PGS1, Q32NB8); Glycerol-3-phosphate acyltransferase 1, mitochondrial (GPAM, Q9HCL2); Glycerol-3-phosphate dehydrogenase [NAD(+)], cytoplasmic (GPD1, P21695); Phosphatidylglycerophosphatase and protein-tyrosine phosphatase 1 (PTPMT1, Q8WUK0); 1-acyl-sn-glycerol-3-phosphate acyltransferase epsilon (AGPAT5, Q9NUQ2)

## Metabolites
CDP-DG(a-13:0/a-25:0); CDP-DG(i-13:0/i-18:0); CL(i-13:0/i-18:0/a-13:0/a-25:0); Coenzyme A; Cytidine monophosphate; Cytidine triphosphate; Dihydroxyacetone phosphate; Glycerol 3-phosphate; Hydrogen Ion; Isooctadecanoyl-CoA; Isotridecanoyl-CoA; LPA(i-13:0/0:0); NAD; NADH; PA(i-13:0/i-18:0); PG(i-13:0/i-18:0); PGP(i-13:0/i-18:0); Phosphate; Pyrophosphate; Water

## Reactions and transport
1. NADH + Dihydroxyacetone phosphate + Hydrogen Ion => NAD + Glycerol 3-phosphate; enzyme: Glycerol-3-phosphate dehydrogenase [NAD(+)], cytoplasmic (GPD1)
2. Isotridecanoyl-CoA + Glycerol 3-phosphate => Coenzyme A + LPA(i-13:0/0:0); enzyme: Glycerol-3-phosphate acyltransferase 1, mitochondrial (GPAM)
3. LPA(i-13:0/0:0) + Isooctadecanoyl-CoA => Coenzyme A + PA(i-13:0/i-18:0); enzyme: 1-acyl-sn-glycerol-3-phosphate acyltransferase epsilon (AGPAT5)
4. Cytidine triphosphate + PA(i-13:0/i-18:0) => CDP-DG(i-13:0/i-18:0) + Pyrophosphate; enzyme: Phosphatidate cytidylyltransferase 2 (CDS2); EC 2.7.7.41
5. CDP-DG(i-13:0/i-18:0) + Glycerol 3-phosphate => Cytidine monophosphate + PGP(i-13:0/i-18:0); enzyme: CDP-diacylglycerol--glycerol-3-phosphate 3-phosphatidyltransferase, mitochondrial (PGS1); EC 2.7.8.5
6. PGP(i-13:0/i-18:0) + Water => PG(i-13:0/i-18:0) + Phosphate; enzyme: Phosphatidylglycerophosphatase and protein-tyrosine phosphatase 1 (PTPMT1)
7. PG(i-13:0/i-18:0) + CDP-DG(a-13:0/a-25:0) => Cytidine monophosphate + CL(i-13:0/i-18:0/a-13:0/a-25:0); enzyme: Cardiolipin synthase (CRLS1)

## Linked pathways
Glycolysis via Dihydroxyacetone phosphate

## References
PMID 16678169, PMID 21173190, PMID 22409430, PMID 18238778, PMID 16460752, PMID 24549054, PMID 7772607, PMID 14702039, PMID 17974005